Glyoxylate and dicarboxylate metabolism in Lactobacillus antri DSM 16041
Subsystem of AGORA 1.03 Lactobacillus antri DSM 16041, a genome-scale metabolic model of Lactobacillus antri DSM 16041. It holds 4 reactions and 4 genes.

1. Glyoxylate Oxidase
   glyoxylate + H2O + NAD+ → 2 H+ + NADH + oxalate(2-)  (cytosol)
   Genes: 525309.3.peg.1219

2. L(+)-tartrate dehydratase, EC 4.2.1.32
   L-tartrate → H2O + Oxaloacetate  (cytosol)
   Genes: 525309.3.peg.811 and 525309.3.peg.812

3. tartronate semialdehyde reductase, EC 1.1.1, 1.1.1.60
   2-Hydroxy-3-oxopropanoate + H+ + NADH ⇌ D-glycerate + NAD+  (cytosol)
   Genes: 525309.3.peg.383

4. tartronate semialdehyde reductase, NADP
   2-Hydroxy-3-oxopropanoate + H+ + NADPH → D-glycerate + NADP+  (cytosol)
   Genes: 525309.3.peg.383